KBase model GCF_000063605.1: Propanoate metabolism
Organism: Mycoplasmopsis agalactiae PG2
4 reactions and 4 genes.
The model file names no subsystems; reactions are grouped by the subsystem or pathway that their identifiers have in BiGG, VMH, KEGG or MetaCyc, so a group may be only a fragment of its pathway.

reaction | equation | compartment | EC | gene rule | PMID
rxn00985_c0: ATP:propanoate phosphotransferase | ATP + Propionate ⇌ ADP + Propionyl phosphate | cytosol | 2.7.2.1, 2.7.2.15 | MAG_RS00715 and MAG_RS02500 | -
rxn00670_c0: propanoyl-CoA:phosphate propanoyltransferase | Phosphate + Propionyl-CoA ⇌ CoA + Propionyl phosphate | cytosol | 2.3.1.-, 2.3.1.222, 2.3.1.8 | MAG_RS00710 and MAG_RS02495 | -
rxn00738_c0: 1-aminocyclopropane-1-carboxylate aminohydrolase (isomerizing) | NH3 + 2-Oxobutyrate → H2O + 1-Aminocyclopropane-1-carboxylate | cytosol | 3.5.99.7, 4.1.99.4- | - | -
rxn04794_c0: propanoyl-CoA:formate C-propanoyltransferase | CoA + 2-Oxobutyrate → Formate + Propionyl-CoA | cytosol | 2.3.1.-, 2.3.1.54 | - | -